# Cardiolipin Biosynthesis CL(i-13:0/i-14:0/i-12:0/i-21:0) (SMP0057662, PW058587)

Organism: Homo sapiens
Category: Disease

## Summary
Cardiolipin (CL) is an important component of the inner mitochondrial membrane where it constitutes about 20% of the total lipid composition. It is essential for the optimal function of numerous enzymes that are involved in mitochondrial energy metabolism. (Wikipedia) Cardiolipin biosynthesis occurs mainly in the mitochondria, but there also exists an alternative synthesis route for CDP-diacylglycerol that takes place in the endoplasmic reticulum. This second route may supplement this pathway. All membrane-localized enzymes are coloured dark green in the image. First, dihydroxyacetone phosphate (or glycerone phosphate) from glycolysis is used by the cytosolic enzyme glycerol-3-phosphate dehydrogenase [NAD(+)] to synthesize sn-glycerol 3-phosphate. Second, the mitochondrial outer membrane enzyme glycerol-3-phosphate acyltransferase esterifies an acyl-group to the sn-1 position of sn-glycerol 3-phosphate to form 1-acyl-sn-glycerol 3-phosphate (lysophosphatidic acid or LPA). Third, the enzyme 1-acyl-sn-glycerol-3-phosphate acyltransferase converts LPA into phosphatidic acid (PA or 1,2-diacyl-sn-glycerol 3-phosphate) by esterifying an acyl-group to the sn-2 position of the glycerol backbone. PA is then transferred to the inner mitochondrial membrane to continue cardiolipin synthesis. Fourth, magnesium-dependent phosphatidate cytidylyltransferase catalyzes the conversion of PA into CDP-diacylglycerol. Fifth, CDP-diacylglycerol--glycerol-3-phosphate 3-phosphatidyltransferase synthesizes phosphatidylglycerophosphate (PGP). Sixth, phosphatidylglycerophosphatase and protein-tyrosine phosphatase dephosphorylates PGP to form phosphatidylglycerol (PG). Last, cardiolipin synthase catalyzes the synthesis of cardiolipin by transferring a phosphatidyl group from a second CDP-diacylglycerol to PG. It requires a divalent metal cation cofactor. Newly synthesized cardiolipins undergo remodeling, a process carried out by the enzyme tafazzin. A mutated tafazzin gene disrupts this post-synthetic remodeling and causes Barth syndrome (BTHS), an X-linked human disease (PMID: 16973164). BTHS patients seem to lack acyl specificity and consequently, many potential cardiolipin species can exist (PMID: 16226238).

## Steps
1. NADH + Dihydroxyacetone phosphate + Hydrogen Ion => NAD + Glycerol 3-phosphate; catalyst: Glycerol-3-phosphate dehydrogenase [NAD(+)], cytoplasmic (GPD1)
2. Isotridecanoyl-CoA + Glycerol 3-phosphate => Coenzyme A + LPA(i-13:0/0:0); catalyst: Glycerol-3-phosphate acyltransferase 1, mitochondrial (GPAM)
3. LPA(i-13:0/0:0) + Isotetradecanoyl-CoA => Coenzyme A + PA(i-13:0/i-14:0); catalyst: 1-acyl-sn-glycerol-3-phosphate acyltransferase epsilon (AGPAT5)
4. Cytidine triphosphate + PA(i-13:0/i-14:0) => CDP-DG(i-13:0/i-14:0) + Pyrophosphate; catalyst: Phosphatidate cytidylyltransferase 2 (CDS2); EC 2.7.7.41
5. CDP-DG(i-13:0/i-14:0) + Glycerol 3-phosphate => Cytidine monophosphate + PGP(i-13:0/i-14:0); catalyst: CDP-diacylglycerol--glycerol-3-phosphate 3-phosphatidyltransferase, mitochondrial (PGS1); EC 2.7.8.5
6. Water + PGP(i-13:0/i-14:0) => Phosphate + PG(i-13:0/i-14:0); catalyst: Phosphatidylglycerophosphatase and protein-tyrosine phosphatase 1 (PTPMT1)
7. CDP-DG(i-12:0/i-21:0) + PG(i-13:0/i-14:0) => Cytidine monophosphate + CL(i-13:0/i-14:0/i-12:0/i-21:0); catalyst: Cardiolipin synthase (CRLS1)

## Linked pathways
Glycolysis via Dihydroxyacetone phosphate

## Proteins
Phosphatidate cytidylyltransferase 2 (CDS2, O95674); Cardiolipin synthase (CRLS1, Q9UJA2); CDP-diacylglycerol--glycerol-3-phosphate 3-phosphatidyltransferase, mitochondrial (PGS1, Q32NB8); Glycerol-3-phosphate acyltransferase 1, mitochondrial (GPAM, Q9HCL2); Glycerol-3-phosphate dehydrogenase [NAD(+)], cytoplasmic (GPD1, P21695); Phosphatidylglycerophosphatase and protein-tyrosine phosphatase 1 (PTPMT1, Q8WUK0); 1-acyl-sn-glycerol-3-phosphate acyltransferase epsilon (AGPAT5, Q9NUQ2)

## Metabolites
CDP-DG(i-12:0/i-21:0); CDP-DG(i-13:0/i-14:0); CL(i-13:0/i-14:0/i-12:0/i-21:0); Coenzyme A; Cytidine monophosphate; Cytidine triphosphate; Dihydroxyacetone phosphate; Glycerol 3-phosphate; Hydrogen Ion; Isotetradecanoyl-CoA; Isotridecanoyl-CoA; LPA(i-13:0/0:0); NAD; NADH; PA(i-13:0/i-14:0); PG(i-13:0/i-14:0); PGP(i-13:0/i-14:0); Phosphate; Pyrophosphate; Water

## References
PMID 16678169, PMID 21173190, PMID 22409430, PMID 18238778, PMID 16460752, PMID 24549054, PMID 7772607, PMID 14702039, PMID 17974005